Purine metabolism in an organism or community that the file does not name
Subsystem of Recon2.2_FBC_trimmed_final (PhysiCelldFBA/dfba_sbml_models), a genome-scale metabolic model of an organism or community that the file does not name. It holds 14 reactions and 8 genes.
The model file names no subsystems; reactions are grouped by the subsystem or pathway that their identifiers have in BiGG, VMH, KEGG or MetaCyc, so a group may be only a fragment of its pathway.

reaction | equation | compartment | EC | gene rule | PMID
adenosine kinase, mitochondrial | adenosine + ATP(4-) => ADP(3-) + AMP(2-) + H+ | mitochondrion | 2.7.1.20, 2.7.1.74 | - | -
adenylate kinase, mitochondrial | AMP(2-) + ATP(4-) <=> 2 ADP(3-) | mitochondrion | 2.7.4.3 | HGNC_362 or HGNC_363 | -
deoxyadenosine kinase | ATP(4-) + 2'-deoxyadenosine => ADP(3-) + dAMP(2-) + H+ | cytoplasm | 2.7.1.145, 2.7.1.74, 2.7.1.76 | - | -
nucleoside-diphosphate kinase (ATP:IDP) | ATP(4-) + IDP(3-) <=> ADP(3-) + ITP(3-) | cytoplasm | 2.7.4.6 | HGNC_20461 or HGNC_20567 or (HGNC_7849 and HGNC_7850) or HGNC_7851 | -
nucleoside-diphosphate kinase (ATP:GDP), nuclear | ATP(4-) + GDP(3-) <=> ADP(3-) + GTP(4-) | nucleus | 2.7.4.6 | HGNC_7849 and HGNC_7850 | -
nucleoside-diphosphate kinase (ATP:UDP), nuclear | ATP(4-) + UDP(3-) <=> ADP(3-) + UTP(4-) | nucleus | 2.7.4.6 | HGNC_7849 and HGNC_7850 | -
nucleoside-diphosphate kinase (ATP:CDP),nuclear | ATP(4-) + CDP(3-) <=> ADP(3-) + CTP(4-) | nucleus | 2.7.4.6 | HGNC_7849 and HGNC_7850 | -
nucleoside-diphosphate kinase (ATP:dTDP), nuclear | ATP(4-) + dTDP(3-) <=> ADP(3-) + dTTP(4-) | nucleus | 2.7.4.6 | HGNC_7849 and HGNC_7850 | -
nucleoside-diphosphate kinase (ATP:dGDP), nuclear | ATP(4-) + dGDP(2-) <=> ADP(3-) + dGTP | nucleus | 2.7.4.6 | HGNC_7849 and HGNC_7850 | -
nucleoside-diphosphate kinase (ATP:dCDP), nuclear | ATP(4-) + dCDP(3-) <=> ADP(3-) + dCTP | nucleus | 2.7.4.6 | HGNC_7849 and HGNC_7850 | -
nucleoside-diphosphate kinase (ATP:dADP), nuclear | ATP(4-) + dADP(3-) <=> ADP(3-) + dATP(4-) | nucleus | 2.7.4.6 | HGNC_7849 and HGNC_7850 | -
nucleoside-diphosphate kinase (ATP:IDP), nuclear | ATP(4-) + IDP(3-) <=> ADP(3-) + ITP(3-) | nucleus | 2.7.4.6 | HGNC_7849 and HGNC_7850 | -
nucleoside-diphosphate kinase (ATP:dUDP), nuclear | ATP(4-) + dUDP(3-) => ADP(3-) + dUTP | nucleus | 2.7.4.6 | HGNC_7849 and HGNC_7850 | -
dATP:pyruvate O2-phosphotransferase Purine metabolism EC:2.7.1.40 | dADP(3-) + H+ + phosphoenolpyruvate => dATP(4-) + pyruvate | cytoplasm | 2.7.1.40 | HGNC_9020 | -